One subsystem of CP015225 (sDiegoMart/coralme), a genome-scale metabolic model of an organism or community that the file does not name: 4 reactions and 4 genes.
The model file names no subsystems; reactions are grouped by the subsystem or pathway that their identifiers have in BiGG, VMH, KEGG or MetaCyc, so a group may be only a fragment of its pathway.

1. Glycerate kinase, EC 2.7.1.31
   ATP + (R)-Glycerate => ADP + H+ + 3-Phospho-D-glycerate  (cytosol)
   Genes: G_PA14_50760

2. Glycolate dehydrogenase (NAD), EC 1.1.1.26, 1.1.1.29, 1.1.1.79
   H+ + NADH + Glyoxylate => NAD+ + Glycolate  (cytosol)
   Genes: G_PA14_61210

3. Glycolate dehydrogenase (NADP), EC 1.1.1.79, 1.1.1.81
   H+ + NADPH + Glyoxylate => NADP+ + Glycolate  (cytosol)
   Genes: G_PA14_45030

4. Glyoxalate carboligase, EC 4.1.1.47
   H+ + 2 Glyoxylate => CO2 + 2-Hydroxy-3-oxopropanoate  (cytosol)
   Genes: G_PA14_45000

Genes: G_PA14_50760, G_PA14_61210, G_PA14_45030, G_PA14_45000

Subsystem: Glyoxylate Metabolism